Folate biosynthesis in Peptoniphilus harei ACS 146 V Sch2b
Subsystem of EMBL GEMs Peptoniphilus harei ACS 146 V Sch2b, a genome-scale metabolic model of Peptoniphilus harei ACS 146 V Sch2b. It holds 3 reactions and 2 genes.
The model file names no subsystems; reactions are grouped by the subsystem or pathway that their identifiers have in BiGG, VMH, KEGG or MetaCyc, so a group may be only a fragment of its pathway.

reaction | equation | compartment | EC | gene rule | PMID
DHNPA_1: Dihydroneopterin aldolase | Dihydroneopterin → Glycolaldehyde + 2 Amino 4 hydroxy 6 hydroxymethyl 7 8 dihydropteridine | cytosol | - | WP_005955336.1 | -
DHPS: Dihydropteroate synthase | 4-Aminobenzoate + 2 Amino 4 hydroxy 6 hydroxymethyl 7 8 dihydropteridine → Dihydropteroate + H2O | cytosol | - | WP_005957029.1 | -
PABB | Chorismate + Ammonium → 4-amino-4-deoxychorismate + H2O | cytosol | 2.6.1.85 | - | -

Genes: WP_005955336.1, WP_005957029.1